One subsystem of Path2Models BMID000000140601, a genome-scale metabolic model of Thermodesulfobium narugense DSM 14796: 9 reactions and 12 genes.
The model assigns no subsystems; reactions are grouped by the KEGG pathway of their KEGG reaction, so a group may be only a fragment of its pathway. Arrows are two-way because the pipeline did not curate directions.

1. ATP:adenylylsulfate 3'-phosphotransferase, EC 2.7.1.25
   H(+) + 3'-phosphoadenosine-5'-phosphosulfate + ADP <-> adenosine 5'-phosphosulfate + ATP  (intracellular)
   Genes: Thena_0164 or MetaCyc_GH4R_167_MONOMER
   KEGG R00509

2. ATP:sulfate adenylyltransferase, EC 2.7.7.4
   H(+) + ATP + sulfate <-> diphosphate(3-) + adenosine 5'-phosphosulfate  (intracellular)
   Genes: Thena_1601 or MetaCyc_GH4R_1655_MONOMER
   KEGG R00529

3. AMP,sulfite:acceptor oxidoreductase (adenosine-5'-phosphosulfate-forming), EC 1.8.99.2
   H(+) + AMP + HSO(3)(-) + FAD <-> adenosine 5'-phosphosulfate + FADH2  (intracellular)
   Genes: Thena_1598 or Thena_1599
   KEGG R08553

4. 3'-Phospho-5'-adenylyl sulfate 3'-phosphohydrolase, EC 3.1.3.7
   H2O + 3'-phosphoadenosine-5'-phosphosulfate <-> adenosine 5'-phosphosulfate + phosphate  (intracellular)
   Genes: Thena_0164
   KEGG R00508

5. ADP:sulfate adenylyltransferase, EC 2.7.7.5
   H(+) + sulfate + ADP <-> adenosine 5'-phosphosulfate + phosphate  (intracellular)
   Genes: Thena_1601
   KEGG R00530

6. Adenylylsulfate sulfohydrolase, EC 3.6.2.1
   H2O + adenosine 5'-phosphosulfate <-> 2 H(+) + AMP + sulfate  (intracellular)
   Genes: Thena_1601
   KEGG R00531

7. O3-acetyl-L-serine:hydrogen-sulfide 2-amino-2-carboxyethyltransferase, EC 2.5.1.47, 2.5.1.49, 2.5.1.65, 4.2.99.8
   acetate + L-cysteine zwitterion <-> O-acetyl-L-serine zwitterion + hydrogen sulfide  (intracellular)
   Genes: Thena_1420 or MetaCyc_GH4R_1469_MONOMER
   KEGG R00897

8. acetyl-CoA:L-serine O-acetyltransferase, EC 2.3.1.30
   CoA + O-acetyl-L-serine zwitterion <-> acetyl-CoA(4-) + L-serine  (intracellular)
   Genes: Thena_0735 or MetaCyc_GH4R_758_MONOMER
   KEGG R00586

9. Trithionate: (acceptor) oxidoreductase, EC 1.8.99.3
   (O(3)S.S.SO(3))(2-) + H2O + 2 H2O + an oxidized electron acceptor <-> AH2 + 3 HSO(3)(-)  (intracellular)
   Genes: MetaCyc_GH4R_1415_MONOMER or MetaCyc_GH4R_1416_MONOMER
   KEGG R00295

Subsystem: Sulfur metabolism